One subsystem of AGORA2 Escherichia coli 55989, a genome-scale metabolic model of Escherichia coli 55989, version 2.01: 204 reactions and 74 genes (part 1 of 2).

reaction | equation | compartment | EC | gene rule | PMID
2-Acyl-1-(1-alkenyl)-sn-glycero-3-phosphate hydrolase | 2-Acyl-1-(1-Alkenyl)-Sn-Glycero-3-Phosphate + H2O <-> 1-Alkenyl-2-acylglycerol + 2 H+ + phosphate | cytosol | - | WP_001299673.1 | -
CDPcholine:1-alkenyl-2-acylglycerol cholinephosphotransferase | 1-Alkenyl-2-acylglycerol + CDPcholine <-> Choline plasmalogen + CMP + H+ | cytosol | - | WP_001297350.1 | -
Acetyl-CoA:1-alkyl-sn-glycero-3-phosphate 2-O-acetyltransferase | 1-alkyl-sn-glycerol 3-phosphate(1-) + Acetyl-CoA + H+ <-> 2-Acetyl-1-alkyl-sn-glycero-3-phosphate + CoA | cytosol | - | EC55989_RS09885 or WP_000989416.1 | -
14-methyl-hexa-decanoyl-ACP[acyl-carrier-protein] transferase | 14-methyl-hexa-decanoyl-ACP + CoA <-> acyl carrier protein + fa12coa,Anteiso-C17:0 CoA Anteisoheptadecanoyl-CoA | cytosol | 2.3.1.180 | WP_000191371.1 or EC55989_RS06245 | -
2-methylbutanoyl-CoA[acyl-carrier-protein] transferase | 2-methylbutanoyl-CoA(4-) + acyl carrier protein <-> 2-methylbutanoyl-ACP,2-methylbutyryl-ACP + CoA | cytosol | 2.3.1.180 | EC55989_RS06245 or WP_000191371.1 | -
12-methyl-tetra-decanoyl-ACP[acyl-carrier-protein] transferase | 12-methyl-tetra-decanoyl-ACP + CoA <-> acyl carrier protein + fa4coa,Anteiso-C15:0 CoA Anteisopentadecanoyl-CoA | cytosol | 2.3.1.180 | EC55989_RS06245 or WP_000191371.1 | -
2-methylpropionyl-CoA[acyl-carrier-protein] transferase | acyl carrier protein + isobutyryl-CoA(4-) <-> 2-methylpropionyl-ACP,isobutyryl-ACP + CoA | cytosol | 2.3.1.180 | EC55989_RS06245 or WP_000191371.1 | -
14-methyl-pentadecanoyl-ACP[acyl-carrier-protein] transferase | 14-methyl-pentadecanoyl-ACP + CoA <-> acyl carrier protein + fa6coa,Iso-C16:0 CoA Isohexadecanoyl-CoA | cytosol | 2.3.1.180 | WP_000191371.1 or EC55989_RS06245 | -
15-methyl-hexa-decanoyl-ACP[acyl-carrier-protein] transferase | 15-methyl-hexa-decanoyl-ACP + CoA <-> acyl carrier protein + fa11coa, Iso-C17:0 CoA Isoheptadecanoyl-CoA | cytosol | 2.3.1.180 | EC55989_RS06245 or WP_000191371.1 | -
13-methyl-tetra-decanoyl-ACP[acyl-carrier-protein] transferase | 13-methyl-tetra-decanoyl-ACP + CoA <-> acyl carrier protein + fa3coa,Iso-C15:0 CoA Isopentadecanoyl-CoA | cytosol | 2.3.1.180 | WP_000191371.1 or EC55989_RS06245 | -
12-methyl-tridecanoyl-ACP[acyl-carrier-protein] transferase | 12-methyl-tridecanoyl-ACP + CoA <-> acyl carrier protein + fa1coa,Iso-C14:0 CoA Isotetradecanoyl-CoA | cytosol | 2.3.1.180 | WP_000191371.1 or EC55989_RS06245 | -
3-methylbutanoyl-CoA[acyl-carrier-protein] transferase | acyl carrier protein + Isovaleryl-CoA <-> 3-methylbutanoyl-ACP,isovaleryl-ACP + CoA | cytosol | 2.3.1.180 | WP_000191371.1 or EC55989_RS06245 | -
hexadecanoyl-ACP[acyl-carrier-protein] transferase | CoA + Palmitoyl-ACP (n-C16:0ACP) <-> acyl carrier protein + Palmitoyl-CoA (n-C16:0CoA) | cytosol | 2.3.1.180 | EC55989_RS06245 or WP_000191371.1 | -
stearyl-ACP[acyl-carrier-protein] transferase | CoA + Octadecanoyl-ACP (n-C18:0ACP) <-> acyl carrier protein + Stearoyl-CoA (n-C18:0CoA) | cytosol | 2.3.1.180 | WP_000191371.1 or EC55989_RS06245 | -
tetradecanoyl-ACP[acyl-carrier-protein] transferase | CoA + Myristoyl-ACP (n-C14:0ACP) <-> acyl carrier protein + Tetradecanoyl-CoA (n-C14:0CoA) | cytosol | 2.3.1.180 | EC55989_RS06245 or WP_000191371.1 | -
myristoyl-1-acylglycerol-3-phosphate O-acyltransferase | 1-tetradecanoyl-sn-glycerol 3-phosphate + Tetradecanoyl-CoA (n-C14:0CoA) -> CoA + 1,2-ditetradecanoyl-sn-glycerol 3-phosphate | cytosol | 2.3.1.51 | WP_000965703.1 or EC55989_RS17610 | -
CDP-diacylglycerol synthetase (n-C14:0) | CTP + H+ + 1,2-ditetradecanoyl-sn-glycerol 3-phosphate -> CDP-1,2-ditetradecanoylglycerol + Diphosphate | cytosol | 2.7.7.41 | EC55989_RS07965 or EC55989_RS00875 or WP_000922446.1 | -
CDP-Diacylglycerol pyrophostatase (n-C14:0) | CDP-1,2-ditetradecanoylglycerol + H2O -> CMP + 2 H+ + 1,2-ditetradecanoyl-sn-glycerol 3-phosphate | cytosol | 3.6.1.26 | EC55989_RS22445 or WP_000708998.1 | -
Phosphatidylglycerol synthase (n-C14:0) | CDP-1,2-ditetradecanoylglycerol + Glycerol 3-phosphate -> CMP + H+ + Phosphatidylglycerophosphate (ditetradecanoyl, n-C14:0) | cytosol | 2.7.8.5 | EC55989_RS11005 or WP_001160187.1 or EC55989_RS07960 | -
phosphatidylglycerol phosphate phosphatase (n-C14:0) | H2O + Phosphatidylglycerophosphate (ditetradecanoyl, n-C14:0) -> Phosphatidylglycerol (ditetradecanoyl, n-C14:0) + phosphate | cytosol | 3.1.3.27 | (WP_000154044.1 or EC55989_RS02175) or (EC55989_RS07450 or WP_001256538.1) | -
myristoyl-cardiolipin synthase | 2 Phosphatidylglycerol (ditetradecanoyl, n-C14:0) <-> cardiolipin (tetratetradecanoyl, n-C14:0) + Glycerol | cytosol | 2.7.8.- | EC55989_RS06965 or EC55989_RS04315 | -
palmitoyl-cardiolipin synthase | 2 Phosphatidylglycerol (dihexadecanoyl, n-C16:0) <-> cardiolipin (tetrahexadecanoyl, n-C16:0) + Glycerol | cytosol | 2.7.8.- | EC55989_RS06965 or EC55989_RS04315 | -
stearoyl-cardiolipin synthase | 2 Phosphatidylglycerol (dioctadecanoyl, n-C18:0) <-> cardiolipin (tetraoctadecanoyl, n-C18:0) + Glycerol | cytosol | 2.7.8.- | EC55989_RS04315 or EC55989_RS06965 | -
anteisopentadecanoyl-cardiolipin synthase | 2 Phosphatidylglycerol (12-methyl-tetradecanoyl, anteiso-C15) <-> cardiolipin (12-methyl-tetradecanoyl, anteiso-C15) + Glycerol | cytosol | 2.7.8.- | EC55989_RS06965 or EC55989_RS04315 | -
anteisoheptadecanoyl-cardiolipin synthase | 2 Phosphatidylglycerol (14-methyl-hexadecanoyl, anteiso-C17) <-> cardiolipin (14-methyl-hexadecanoyl, anteiso-C17) + Glycerol | cytosol | 2.7.8.- | EC55989_RS06965 or EC55989_RS04315 | -
isotetradecanoyl-cardiolipin synthase | 2 Phosphatidylglycerol (12-methyltridecanoyl, iso-C14) <-> cardiolipin (12-methyl-tridecanoyl, iso-C14) + Glycerol | cytosol | 2.7.8.- | EC55989_RS04315 or EC55989_RS06965 | -
isopentadecanoyl-cardiolipin synthase | 2 Phosphatidylglycerol (13-methyltetradecanoyl, iso-C15) <-> cardiolipin (13-methyl-tetradecanoyl, iso-C15) + Glycerol | cytosol | 2.7.8.- | EC55989_RS04315 or EC55989_RS06965 | -
isohexadecanoyl-cardiolipin synthase | 2 Phosphatidylglycerol (14-methylpentadecanoyl, iso-C16) <-> cardiolipin (14-methyl-pentadecanoyl, iso-C16) + Glycerol | cytosol | 2.7.8.- | EC55989_RS04315 or EC55989_RS06965 | -
isoheptadecanoyl-cardiolipin synthase | 2 Phosphatidylglycerol (15-methyl-hexadecanoyl, iso-C17) <-> cardiolipin (15-methyl-hexadecanoyl, iso-C17) + Glycerol | cytosol | 2.7.8.- | EC55989_RS06965 or EC55989_RS04315 | -
Glycerol dehydrogenase | Glycerol + NAD+ -> glycerone + H+ + NADH | cytosol | 1.1.1.6 | (WP_000349589.1 or EC55989_RS22620 or EC55989_RS03010) or (EC55989_RS22620 or WP_000349589.1 or EC55989_RS03010) | -
Glycerol Kinase | ATP + Glycerol -> ADP + Glycerol 3-phosphate + H+ | cytosol | 2.7.1.30 | EC55989_RS22485 or WP_000136788.1 | -
glycerol-3-phosphate acyltransferase (C12:0) | Dodecanoyl-ACP (n-C12:0ACP) + Glycerol 3-phosphate -> 1-acyl-sn-glycerol 3-phosphate(2-) + acyl carrier protein | cytosol | 2.3.1.15 | (WP_001272796.1 or EC55989_RS23150) or (EC55989_RS17815 and EC55989_RS06235) | -
1-tetradecanoyl-sn-glycerol 3-phosphate O-acyltransferase (n-C12:0) | 1-acyl-sn-glycerol 3-phosphate(2-) + Dodecanoyl-ACP (n-C12:0ACP) -> acyl carrier protein + 1,2-didodecanoyl-sn-glycerol 3-phosphate | cytosol | 2.3.1.51 | EC55989_RS17610 or WP_000965703.1 | -
CDP-diacylglycerol synthetase (n-C12:0) | CTP + H+ + 1,2-didodecanoyl-sn-glycerol 3-phosphate -> CDP-1,2-didodecanoylglycerol + Diphosphate | cytosol | 2.7.7.41 | WP_000922446.1 or EC55989_RS00875 or EC55989_RS07965 | -
CDP-Diacylglycerol pyrophostatase (n-C12:0) | CDP-1,2-didodecanoylglycerol + H2O -> CMP + 2 H+ + 1,2-didodecanoyl-sn-glycerol 3-phosphate | cytosol | 3.6.1.26 | WP_000708998.1 or EC55989_RS22445 | -
Phosphatidylglycerol synthase (n-C12:0) | CDP-1,2-didodecanoylglycerol + Glycerol 3-phosphate -> CMP + H+ + Phosphatidylglycerophosphate (didodecanoyl, n-C12:0) | cytosol | 2.7.8.5 | EC55989_RS11005 or WP_001160187.1 or EC55989_RS07960 | -
phosphatidylglycerol phosphate phosphatase (n-C14:0) | H2O + Phosphatidylglycerophosphate (didodecanoyl, n-C12:0) -> Phosphatidylglycerol (didodecanoyl, n-C12:0) + phosphate | cytosol | 3.1.3.27 | (EC55989_RS02175 or WP_000154044.1) or (WP_001256538.1 or EC55989_RS07450) | -
Phosphatidylserine syntase (n-C12:0) | CDP-1,2-didodecanoylglycerol + L-serine -> CMP + H+ + phosphatidylserine (didodecanoyl, n-C12:0) | cytosol | 2.7.8.8 | EC55989_RS14800 | -
Phosphatidylserine decarboxylase (n-C12:0) | H+ + phosphatidylserine (didodecanoyl, n-C12:0) -> CO2 + phosphatidylethanolamine (didodecanoyl, n-C12:0) | cytosol | 4.1.1.65 | EC55989_RS24085 | -
Lysophospholipase L1 (2-acylglycerophosphotidate, n-C12:0) | 1-acyl-sn-glycerol 3-phosphate(2-) + H2O -> laurate + Glycerol 3-phosphate + H+ | cytosol | 3.1.1.5 | WP_000487654.1 or EC55989_RS21960 | -
glycerol-3-phosphate acyltransferase (C14:0) | Glycerol 3-phosphate + Myristoyl-ACP (n-C14:0ACP) -> 1-tetradecanoyl-sn-glycerol 3-phosphate + acyl carrier protein | cytosol | 2.3.1.15 | (WP_001272796.1 or EC55989_RS23150) or (EC55989_RS06235 and EC55989_RS17815) | -
1-tetradecanoyl-sn-glycerol 3-phosphate O-acyltransferase (n-C14:0) | 1-tetradecanoyl-sn-glycerol 3-phosphate + Myristoyl-ACP (n-C14:0ACP) -> acyl carrier protein + 1,2-ditetradecanoyl-sn-glycerol 3-phosphate | cytosol | 2.3.1.51 | WP_000965703.1 or EC55989_RS17610 | -
Lysophospholipase L1 (2-acylglycerophosphotidate, n-C14:0) | 1-tetradecanoyl-sn-glycerol 3-phosphate + H2O -> Glycerol 3-phosphate + H+ + tetradecanoate (n-C14:0) | cytosol | 3.1.1.5 | EC55989_RS21960 or WP_000487654.1 | -
glycerol-3-phosphate acyltransferase (C14:1) | Glycerol 3-phosphate + cis-tetradec-7-enoyl-[acyl-carrier protein] (n-C14:1) -> 1-tetradec-7-enoyl-sn-glycerol 3-phosphate + acyl carrier protein | cytosol | 2.3.1.15 | (EC55989_RS23150 or WP_001272796.1) or (EC55989_RS17815 and EC55989_RS06235) | -
1-tetradec-7-enoyl-sn-glycerol 3-phosphate O-acyltransferase (n-C14:1) | 1-tetradec-7-enoyl-sn-glycerol 3-phosphate + cis-tetradec-7-enoyl-[acyl-carrier protein] (n-C14:1) -> acyl carrier protein + 1,2-ditetradec-7-enoyl-sn-glycerol 3-phosphate | cytosol | 2.3.1.51 | EC55989_RS17610 or WP_000965703.1 | -
CDP-diacylglycerol synthetase (n-C14:1) | CTP + H+ + 1,2-ditetradec-7-enoyl-sn-glycerol 3-phosphate -> CDP-1,2-ditetradec-7-enoylglycerol + Diphosphate | cytosol | 2.7.7.41 | EC55989_RS07965 or EC55989_RS00875 or WP_000922446.1 | -
CDP-Diacylglycerol pyrophostatase (n-C14:1) | CDP-1,2-ditetradec-7-enoylglycerol + H2O -> CMP + 2 H+ + 1,2-ditetradec-7-enoyl-sn-glycerol 3-phosphate | cytosol | 3.6.1.26 | WP_000708998.1 or EC55989_RS22445 | -
Phosphatidylglycerol synthase (n-C14:1) | CDP-1,2-ditetradec-7-enoylglycerol + Glycerol 3-phosphate -> CMP + H+ + Phosphatidylglycerophosphate (ditetradec-7-enoyl, n-C14:1) | cytosol | 2.7.8.5 | EC55989_RS11005 or EC55989_RS07960 or WP_001160187.1 | -
phosphatidylglycerol phosphate phosphatase (n-C14:1) | H2O + Phosphatidylglycerophosphate (ditetradec-7-enoyl, n-C14:1) -> Phosphatidylglycerol (ditetradec-7-enoyl, n-C14:1) + phosphate | cytosol | 3.1.3.27 | (EC55989_RS02175 or WP_000154044.1) or (WP_001256538.1 or EC55989_RS07450) | -
Phosphatidylserine syntase (n-C14:1) | CDP-1,2-ditetradec-7-enoylglycerol + L-serine -> CMP + H+ + phosphatidylserine (ditetradec-7-enoyl, n-C14:1) | cytosol | 2.7.8.8 | EC55989_RS14800 | -
Phosphatidylserine decarboxylase (n-C14:1) | H+ + phosphatidylserine (ditetradec-7-enoyl, n-C14:1) -> CO2 + phosphatidylethanolamine (ditetradec-7-enoyl, n-C14:1) | cytosol | 4.1.1.65 | EC55989_RS24085 | -
Lysophospholipase L1 (2-acylglycerophosphotidate, n-C14:1) | 1-tetradec-7-enoyl-sn-glycerol 3-phosphate + H2O -> Glycerol 3-phosphate + H+ + tetradecenoate (n-C14:1) | cytosol | 3.1.1.5 | EC55989_RS21960 or WP_000487654.1 | -
glycerol-3-phosphate acyltransferase (C16:0) | Glycerol 3-phosphate + Palmitoyl-ACP (n-C16:0ACP) -> 1-hexadecanoyl-sn-glycerol 3-phosphate + acyl carrier protein | cytosol | 2.3.1.15 | (EC55989_RS23150 or WP_001272796.1) or (EC55989_RS17815 and EC55989_RS06235) | -
palmitoyl-1-acylglycerol-3-phosphate O-acyltransferase | 1-hexadecanoyl-sn-glycerol 3-phosphate + Palmitoyl-CoA (n-C16:0CoA) -> CoA + 1,2-dihexadecanoyl-sn-glycerol 3-phosphate | cytosol | 2.3.1.51 | WP_000965703.1 or EC55989_RS17610 | -
CDP-diacylglycerol synthetase (n-C16:0) | CTP + H+ + 1,2-dihexadecanoyl-sn-glycerol 3-phosphate -> CDP-1,2-dihexadecanoylglycerol + Diphosphate | cytosol | 2.7.7.41 | EC55989_RS07965 or WP_000922446.1 or EC55989_RS00875 | -
CDP-Diacylglycerol pyrophostatase (n-C16:0) | CDP-1,2-dihexadecanoylglycerol + H2O -> CMP + 2 H+ + 1,2-dihexadecanoyl-sn-glycerol 3-phosphate | cytosol | 3.6.1.26 | EC55989_RS22445 or WP_000708998.1 | -
Phosphatidylglycerol synthase (n-C16:0) | CDP-1,2-dihexadecanoylglycerol + Glycerol 3-phosphate -> CMP + H+ + Phosphatidylglycerophosphate (dihexadecanoyl, n-C16:0) | cytosol | 2.7.8.5 | EC55989_RS07960 or WP_001160187.1 or EC55989_RS11005 | -
phosphatidylglycerol phosphate phosphatase (n-C16:0) | H2O + Phosphatidylglycerophosphate (dihexadecanoyl, n-C16:0) -> Phosphatidylglycerol (dihexadecanoyl, n-C16:0) + phosphate | cytosol | 3.1.3.27 | (EC55989_RS02175 or WP_000154044.1) or (WP_001256538.1 or EC55989_RS07450) | -
Phosphatidylserine syntase (n-C16:0) | CDP-1,2-dihexadecanoylglycerol + L-serine -> CMP + H+ + phosphatidylserine (dihexadecanoyl, n-C16:0) | cytosol | 2.7.8.8 | EC55989_RS14800 | -
Phosphatidylserine decarboxylase (n-C16:0) | H+ + phosphatidylserine (dihexadecanoyl, n-C16:0) -> CO2 + phosphatidylethanolamine (dihexadecanoyl, n-C16:0) | cytosol | 4.1.1.65 | EC55989_RS24085 | -
1-hexadecanoyl-sn-glycerol 3-phosphate O-acyltransferase (n-C16:0) | 1-hexadecanoyl-sn-glycerol 3-phosphate + Palmitoyl-ACP (n-C16:0ACP) -> acyl carrier protein + 1,2-dihexadecanoyl-sn-glycerol 3-phosphate | cytosol | 2.3.1.51 | EC55989_RS17610 or WP_000965703.1 | -
Lysophospholipase L1 (2-acylglycerophosphotidate, n-C16:0) | 1-hexadecanoyl-sn-glycerol 3-phosphate + H2O -> Glycerol 3-phosphate + H+ + Hexadecanoate (n-C16:0) | cytosol | 3.1.1.5 | WP_000487654.1 or EC55989_RS21960 | -
glycerol-3-phosphate acyltransferase (C16:1) | Glycerol 3-phosphate + cis-hexadec-9-enoyl-[acyl-carrier protein] (n-C16:1) -> 1-hexadec-9-enoyl-sn-glycerol 3-phosphate + acyl carrier protein | cytosol | 2.3.1.15 | (EC55989_RS23150 or WP_001272796.1) or (EC55989_RS06235 and EC55989_RS17815) | -
1-hexadec-7-enoyl-sn-glycerol 3-phosphate O-acyltransferase (n-C16:1) | 1-hexadec-9-enoyl-sn-glycerol 3-phosphate + cis-hexadec-9-enoyl-[acyl-carrier protein] (n-C16:1) -> acyl carrier protein + 1,2-dihexadec-9-enoyl-sn-glycerol 3-phosphate | cytosol | 2.3.1.51 | WP_000965703.1 or EC55989_RS17610 | -
CDP-diacylglycerol synthetase (n-C16:1) | CTP + H+ + 1,2-dihexadec-9-enoyl-sn-glycerol 3-phosphate -> CDP-1,2-dihexadec-9-enoylglycerol + Diphosphate | cytosol | 2.7.7.41 | EC55989_RS07965 or WP_000922446.1 or EC55989_RS00875 | -
CDP-Diacylglycerol pyrophostatase (n-C16:1) | CDP-1,2-dihexadec-9-enoylglycerol + H2O -> CMP + 2 H+ + 1,2-dihexadec-9-enoyl-sn-glycerol 3-phosphate | cytosol | 3.6.1.26 | EC55989_RS22445 or WP_000708998.1 | -
Phosphatidylglycerol synthase (n-C16:1) | CDP-1,2-dihexadec-9-enoylglycerol + Glycerol 3-phosphate -> CMP + H+ + Phosphatidylglycerophosphate (dihexadec-9-enoyl, n-C16:1) | cytosol | 2.7.8.5 | EC55989_RS11005 or WP_001160187.1 or EC55989_RS07960 | -
phosphatidylglycerol phosphate phosphatase (n-C16:1) | H2O + Phosphatidylglycerophosphate (dihexadec-9-enoyl, n-C16:1) -> Phosphatidylglycerol (dihexadec-9-enoyl, n-C16:1) + phosphate | cytosol | 3.1.3.27 | (WP_000154044.1 or EC55989_RS02175) or (WP_001256538.1 or EC55989_RS07450) | -
Phosphatidylserine syntase (n-C16:1) | CDP-1,2-dihexadec-9-enoylglycerol + L-serine -> CMP + H+ + phosphatidylserine (dihexadec-9-enoyl, n-C16:1) | cytosol | 2.7.8.8 | EC55989_RS14800 | -
Phosphatidylserine decarboxylase (n-C16:1) | H+ + phosphatidylserine (dihexadec-9-enoyl, n-C16:1) -> CO2 + phosphatidylethanolamine (dihexadec-9enoyl, n-C16:1) | cytosol | 4.1.1.65 | EC55989_RS24085 | -
Lysophospholipase L1 (2-acylglycerophosphotidate, n-C16:1) | 1-hexadec-9-enoyl-sn-glycerol 3-phosphate + H2O -> Glycerol 3-phosphate + H+ + Hexadecenoate (n-C16:1) | cytosol | 3.1.1.5 | WP_000487654.1 or EC55989_RS21960 | -
glycerol-3-phosphate acyltransferase (C18:0) | Glycerol 3-phosphate + Octadecanoyl-ACP (n-C18:0ACP) -> 1-octadecanoyl-sn-glycerol 3-phosphate + acyl carrier protein | cytosol | 2.3.1.15 | (WP_001272796.1 or EC55989_RS23150) or (EC55989_RS06235 and EC55989_RS17815) | -
stearoyl-1-acylglycerol-3-phosphate O-acyltransferase | 1-octadecanoyl-sn-glycerol 3-phosphate + Stearoyl-CoA (n-C18:0CoA) -> CoA + 1,2-dioctadecanoyl-sn-glycerol 3-phosphate | cytosol | 2.3.1.51 | WP_000965703.1 or EC55989_RS17610 | -
CDP-diacylglycerol synthetase (n-C18:0) | CTP + H+ + 1,2-dioctadecanoyl-sn-glycerol 3-phosphate -> CDP-1,2-dioctadecanoylglycerol + Diphosphate | cytosol | 2.7.7.41 | EC55989_RS07965 or WP_000922446.1 or EC55989_RS00875 | -
CDP-Diacylglycerol pyrophostatase (n-C18:0) | CDP-1,2-dioctadecanoylglycerol + H2O -> CMP + 2 H+ + 1,2-dioctadecanoyl-sn-glycerol 3-phosphate | cytosol | 3.6.1.26 | EC55989_RS22445 or WP_000708998.1 | -
Phosphatidylglycerol synthase (n-C18:0) | CDP-1,2-dioctadecanoylglycerol + Glycerol 3-phosphate -> CMP + H+ + Phosphatidylglycerophosphate (dioctadecanoyl, n-C18:0) | cytosol | 2.7.8.5 | EC55989_RS07960 or WP_001160187.1 or EC55989_RS11005 | -
phosphatidylglycerol phosphate phosphatase (n-C18:0) | H2O + Phosphatidylglycerophosphate (dioctadecanoyl, n-C18:0) -> Phosphatidylglycerol (dioctadecanoyl, n-C18:0) + phosphate | cytosol | 3.1.3.27 | (EC55989_RS02175 or WP_000154044.1) or (WP_001256538.1 or EC55989_RS07450) | -
Phosphatidylserine syntase (n-C18:0) | CDP-1,2-dioctadecanoylglycerol + L-serine -> CMP + H+ + phosphatidylserine (dioctadecanoyl, n-C18:0) | cytosol | 2.7.8.8 | EC55989_RS14800 | -
Phosphatidylserine decarboxylase (n-C18:0) | H+ + phosphatidylserine (dioctadecanoyl, n-C18:0) -> CO2 + phosphatidylethanolamine (dioctadecanoyl, n-C18:0) | cytosol | 4.1.1.65 | EC55989_RS24085 | -
1-octadecanoyl-sn-glycerol 3-phosphate O-acyltransferase (n-C18:0) | 1-octadecanoyl-sn-glycerol 3-phosphate + Octadecanoyl-ACP (n-C18:0ACP) -> acyl carrier protein + 1,2-dioctadecanoyl-sn-glycerol 3-phosphate | cytosol | 2.3.1.51 | EC55989_RS17610 or WP_000965703.1 | -
Lysophospholipase L1 (2-acylglycerophosphotidate, n-C18:0) | 1-octadecanoyl-sn-glycerol 3-phosphate + H2O -> Glycerol 3-phosphate + H+ + octadecanoate (n-C18:0) | cytosol | 3.1.1.5 | EC55989_RS21960 or WP_000487654.1 | -
glycerol-3-phosphate acyltransferase (C18:1) | Glycerol 3-phosphate + cis-octadec-11-enoyl-[acyl-carrier protein] (n-C18:1) -> 1-octadec-11-enoyl-sn-glycerol 3-phosphate + acyl carrier protein | cytosol | 2.3.1.15 | (WP_001272796.1 or EC55989_RS23150) or (EC55989_RS17815 and EC55989_RS06235) | -
1-octadec-7-enoyl-sn-glycerol 3-phosphate O-acyltransferase (n-C18:1) | 1-octadec-11-enoyl-sn-glycerol 3-phosphate + cis-octadec-11-enoyl-[acyl-carrier protein] (n-C18:1) -> acyl carrier protein + 1,2-dioctadec-11-enoyl-sn-glycerol 3-phosphate | cytosol | 2.3.1.51 | WP_000965703.1 or EC55989_RS17610 | -
CDP-diacylglycerol synthetase (n-C18:1) | CTP + H+ + 1,2-dioctadec-11-enoyl-sn-glycerol 3-phosphate -> CDP-1,2-dioctadec-11-enoylglycerol + Diphosphate | cytosol | 2.7.7.41 | EC55989_RS07965 or WP_000922446.1 or EC55989_RS00875 | -
CDP-Diacylglycerol pyrophostatase (n-C18:1) | CDP-1,2-dioctadec-11-enoylglycerol + H2O -> CMP + 2 H+ + 1,2-dioctadec-11-enoyl-sn-glycerol 3-phosphate | cytosol | 3.6.1.26 | EC55989_RS22445 or WP_000708998.1 | -
Phosphatidylglycerol synthase (n-C18:1) | CDP-1,2-dioctadec-11-enoylglycerol + Glycerol 3-phosphate -> CMP + H+ + Phosphatidylglycerophosphate (dioctadec-11-enoyl, n-C18:1) | cytosol | 2.7.8.5 | EC55989_RS11005 or WP_001160187.1 or EC55989_RS07960 | -
phosphatidylglycerol phosphate phosphatase (n-C18:1) | H2O + Phosphatidylglycerophosphate (dioctadec-11-enoyl, n-C18:1) -> Phosphatidylglycerol (dioctadec-11-enoyl, n-C18:1) + phosphate | cytosol | 3.1.3.27 | (WP_000154044.1 or EC55989_RS02175) or (WP_001256538.1 or EC55989_RS07450) | -
Phosphatidylserine syntase (n-C18:1) | CDP-1,2-dioctadec-11-enoylglycerol + L-serine -> CMP + H+ + phosphatidylserine (dioctadec-11-enoyl, n-C18:1) | cytosol | 2.7.8.8 | EC55989_RS14800 | -
Phosphatidylserine decarboxylase (n-C18:1) | H+ + phosphatidylserine (dioctadec-11-enoyl, n-C18:1) -> CO2 + phosphatidylethanolamine (dioctadec-11-enoyl, n-C18:1) | cytosol | 4.1.1.65 | EC55989_RS24085 | -
Lysophospholipase L1 (2-acylglycerophosphotidate, n-C18:1) | 1-octadec-11-enoyl-sn-glycerol 3-phosphate + H2O -> Glycerol 3-phosphate + H+ + octadecenoate (n-C18:1) | cytosol | 3.1.1.5 | WP_000487654.1 or EC55989_RS21960 | -
anteisopentadecanoyl-glycerol-3-phosphate O-acyltransferase | fa4coa,Anteiso-C15:0 CoA Anteisopentadecanoyl-CoA + Glycerol 3-phosphate + H+ -> 1-anteisopentadecanoyl-sn-glycerol 3-phosphate (12-methyl-tetradecanoyl, anteiso-C15) + CoA | cytosol | 2.3.1.15 | (WP_001272796.1 or EC55989_RS23150) or (EC55989_RS06235 and EC55989_RS17815) | -
anteisopentadecanoyl-1-acylglycerol-3-phosphate O-acyltransferase | 1-anteisopentadecanoyl-sn-glycerol 3-phosphate (12-methyl-tetradecanoyl, anteiso-C15) + fa4coa,Anteiso-C15:0 CoA Anteisopentadecanoyl-CoA -> CoA + H+ + 1,2-dianteisopentadecanoyl-sn-glycerol 3-phosphate (12-methyl-tetradecanoyl, anteiso-C15) | cytosol | 2.3.1.51 | EC55989_RS17610 or WP_000965703.1 | -
anteisopentadecanoyl-phosphatidate cytidylyltransferase | CTP + H+ + 1,2-dianteisopentadecanoyl-sn-glycerol 3-phosphate (12-methyl-tetradecanoyl, anteiso-C15) -> CDP-1,2-dianteisopentadecanoylglycerol (12-methyl-tetradecanoyl, anteiso-C15) + Diphosphate | cytosol | 2.7.7.41 | WP_000922446.1 or EC55989_RS00875 or EC55989_RS07965 | -
anteisopentadecanoyl-CDPdiacylglycerolsn-glycerol-3-phosphate 3-phosphatidyltransferase | CDP-1,2-dianteisopentadecanoylglycerol (12-methyl-tetradecanoyl, anteiso-C15) + Glycerol 3-phosphate -> CMP + H+ + Phosphatidylglycerophosphate (12-methyl-tetradecanoyl, anteiso-C15) | cytosol | 2.7.8.5 | WP_001160187.1 or EC55989_RS07960 or EC55989_RS11005 | -
anteisopentadecanoyl-Phosphatidylglycerophosphate phosphohydrolase | H2O + Phosphatidylglycerophosphate (12-methyl-tetradecanoyl, anteiso-C15) -> Phosphatidylglycerol (12-methyl-tetradecanoyl, anteiso-C15) + phosphate | cytosol | 3.1.3.27 | (WP_000154044.1 or EC55989_RS02175) or (EC55989_RS07450 or WP_001256538.1) | -
anteisopentadecanoyl-CDPdiacylglycerol-serine O-phosphatidyltransferase | CDP-1,2-dianteisopentadecanoylglycerol (12-methyl-tetradecanoyl, anteiso-C15) + L-serine -> CMP + H+ + Phosphatidylserine (12-methyl-tetradecanoyl, anteiso-C15) | cytosol | 2.7.8.8 | EC55989_RS14800 | -
anteisopentadecanoyl-phosphatidylserine decarboxylase | H+ + Phosphatidylserine (12-methyl-tetradecanoyl, anteiso-C15) -> CO2 + Phosphatidylethanolamine (12-methyl-tetradecanoyl, anteiso-C15) | cytosol | 4.1.1.65 | EC55989_RS24085 | -
anteisoheptadecanoyl-glycerol-3-phosphate O-acyltransferase | fa12coa,Anteiso-C17:0 CoA Anteisoheptadecanoyl-CoA + Glycerol 3-phosphate -> 1-anteisoheptadecanoyl-sn-glycerol 3-phosphate (14-methyl-hexadecanoyl, anteiso-C17) + CoA | cytosol | 2.3.1.15 | (WP_001272796.1 or EC55989_RS23150) or (EC55989_RS06235 and EC55989_RS17815) | -
anteisoheptadecanoyl-1-acylglycerol-3-phosphate O-acyltransferase | 1-anteisoheptadecanoyl-sn-glycerol 3-phosphate (14-methyl-hexadecanoyl, anteiso-C17) + fa12coa,Anteiso-C17:0 CoA Anteisoheptadecanoyl-CoA -> CoA + 1,2-dianteisoheptadecanoyl-sn-glycerol 3-phosphate (14-methyl-hexadecanoyl, anteiso-C17) | cytosol | 2.3.1.51 | EC55989_RS17610 or WP_000965703.1 | -
anteisoheptadecanoyl-phosphatidate cytidylyltransferase | CTP + H+ + 1,2-dianteisoheptadecanoyl-sn-glycerol 3-phosphate (14-methyl-hexadecanoyl, anteiso-C17) -> CDP-1,2-dianteisoheptadecanoylglycerol (14-methyl-hexadecanoyl, anteiso-C17) + Diphosphate | cytosol | 2.7.7.41 | WP_000922446.1 or EC55989_RS00875 or EC55989_RS07965 | -
anteisoheptadecanoyl-CDPdiacylglycerolsn-glycerol-3-phosphate 3-phosphatidyltransferase | CDP-1,2-dianteisoheptadecanoylglycerol (14-methyl-hexadecanoyl, anteiso-C17) + Glycerol 3-phosphate -> CMP + H+ + Phosphatidylglycerophosphate (14-methyl-hexadecanoyl, anteiso-C17) | cytosol | 2.7.8.5 | EC55989_RS07960 or WP_001160187.1 or EC55989_RS11005 | -
anteisoheptadecanoyl-Phosphatidylglycerophosphate phosphohydrolase | H2O + Phosphatidylglycerophosphate (14-methyl-hexadecanoyl, anteiso-C17) -> Phosphatidylglycerol (14-methyl-hexadecanoyl, anteiso-C17) + phosphate | cytosol | 3.1.3.27 | (WP_000154044.1 or EC55989_RS02175) or (EC55989_RS07450 or WP_001256538.1) | -
anteisoheptadecanoyl-CDPdiacylglycerol-serine O-phosphatidyltransferase | CDP-1,2-dianteisoheptadecanoylglycerol (14-methyl-hexadecanoyl, anteiso-C17) + L-serine -> CMP + H+ + Phosphatidylserine (14-methyl-hexadecanoyl, anteiso-C17) | cytosol | 2.7.8.8 | EC55989_RS14800 | -

Subsystem: Glycerophospholipid metabolism